One subsystem of AGORA2 Escherichia coli O104 H4 str Ec11 6006, a genome-scale metabolic model of Escherichia coli O104 H4 str Ec11 6006, version 2.01: 13 reactions and 23 genes.

- D-Glutamate ⇌ 5-Oxo-D-proline + H2O in the cytosol. D-Glutamate hydro-lyase (cyclizing), encoded by BAE67_RS04320.
- D-Glutamate ⇌ L-glutamate in the cytosol. glutamate racemase (EC 5.1.1.3), encoded by 1240767.3.2456.peg. MetaNetX MNXR31606.
- 4-Aminobutanoate + 2-Oxoglutarate ⇌ L-glutamate + Succinic semialdehyde in the cytosol. 4-aminobutyrate transaminase (EC 2.6.1.19), encoded by BAE67_RS04520 or BAE67_RS22915. MetaNetX MNXR30569.
- 2-Oxoglutarate + L-alanine ⇌ L-glutamate + Pyruvate in the cytosol. L-Alanine Transaminase (EC 2.6.1.2), encoded by 1240767.3.513.peg. Rhea 19456; KEGG R00258; MetaNetX MNXR95698.
- ATP + L-glutamate + H+ ⇌ ADP + L-Glutamyl 1-phosphate in the cytosol. ATP:L-glutamate 1-phosphotransferase, encoded by BAE67_RS05960 or WP_000111269.1.
- ATP + L-glutamate + Ammonium → ADP + L-glutamine + H+ + phosphate in the cytosol. Glutamine Synthetase (EC 6.3.1.2), encoded by 1240767.3.2346_18.peg. Rhea 16172; KEGG R00253; MetaNetX MNXR100024.
- L-glutamine + H2O → L-glutamate + Ammonium in the cytosol. glutaminase (EC 1.4.1.13, 1.4.7.1, 3.5.1.2, 3.5.1.38, 4.3.3.6, 6.3.4.2, 6.3.5.2, 6.3.5.4, 6.3.5.5), encoded by 1240767.3.3491.peg or 1240767.3.4780.peg. Rhea 15892; KEGG R00256; MetaNetX MNXR100030.
- L-glutamate + H+ → 4-Aminobutanoate + CO2 in the cytosol. Glutamate Decarboxylase (EC 4.1.1.15), encoded by (BAE67_RS23705 or BAE67_RS09575) or (WP_000978647.1 or WP_001295380.1). Rhea 17788; KEGG R00261; MetaNetX MNXR95942.
- L-glutamate + H2O + NADP+ ⇌ 2-Oxoglutarate + H+ + NADPH + Ammonium in the cytosol. glutamate dehydrogenase (NADP) (EC 1.4.1.4), encoded by 1240767.3.5121_8.peg. MetaNetX MNXR82980.
- 2 L-glutamate + NADP+ ⇌ 2-Oxoglutarate + L-glutamine + H+ + NADPH in the cytosol. L-Glutamate:NADP+ oxidoreductase (transaminating) (EC 1.4.1.13), encoded by (BAE67_RS04380 or BAE67_RS07955) and BAE67_RS07950. MetaNetX MNXR31609.
- 2-Oxoglutarate + L-glutamine + H+ + NADH → 2 L-glutamate + NAD+ in the cytosol. glutamate synthase (NADH2) (EC 1.4.1.13), encoded by 1240767.3.1143_2.peg or 1240767.3.1591_1.peg or 1240767.3.1592_2.peg or 1240767.3.706_2.peg. MetaNetX MNXR31608.
- 1-Pyrroline-5-carboxylate + 2 H2O + NAD+ → L-glutamate + H+ + NADH in the cytosol. 1-pyrroline-5-carboxylate dehydrogenase (EC 1.5.1.12), encoded by BAE67_RS20700. MetaNetX MNXR69619.
- L-Glutamate 5-semialdehyde + H2O + NAD+ → L-glutamate + 2 H+ + NADH in the cytosol. 1-pyrroline-5-carboxylate dehydrogenase (EC 1.5.1.12), encoded by BAE67_RS20700. MetaNetX MNXR32297.

Subsystem: Glutamate metabolism